One subsystem of 1950516.0 (lanl/friendlyNets), a genome-scale metabolic model of Bacteroidales bacterium UBA3764: 9 reactions and 9 genes.
The model file names no subsystems; reactions are grouped by the subsystem or pathway that their identifiers have in BiGG, VMH, KEGG or MetaCyc, so a group may be only a fragment of its pathway.

reaction | equation | compartment | EC | gene rule | PMID
5-methyltetrahydrofolate:NADP+ oxidoreductase | 5-Methyltetrahydrofolate + NADP <=> 5-10-Methylenetetrahydrofolate + NADPH + H+ | cytosol | 1.5.1.20 | MDA3823444.1 | -
5,10-methylenetetrahydrofolate:NADP+ oxidoreductase | NADP + 5-10-Methylenetetrahydrofolate <=> 5-10-Methenyltetrahydrofolate + NADPH | cytosol | 1.5.1.5 | MDA3822066.1 | -
5,10-Methenyltetrahydrofolate 5-hydrolase(decyclizing) | H2O + 5-10-Methenyltetrahydrofolate <=> 10-Formyltetrahydrofolate + H+ | cytosol | 3.5.4.9 | MDA3822066.1 | -
5-Formiminotetrahydrofolate ammonia-lyase (cyclizing) | NH3 + 5-10-Methenyltetrahydrofolate => 5-Formiminotetrahydrofolate + 2 H+ | cytosol | 4.3.1.4 | MDA3821467.1 | -
rxn03005 | N-Formyl-GAR + 2 H+ + Tetrahydrofolate <=> GAR + H2O + 5-10-Methenyltetrahydrofolate | cytosol | 2.1.2.2 | MDA3823298.1 | -
S-Aminomethyldihydrolipoylprotein:(6S)-tetrahydrofolate aminomethyltransferase (ammonia-forming) | H2O + 5-10-Methenyltetrahydrofolate <=> 5-Formyltetrahydrofolate + H+ | cytosol | 2.1.2.10 | MDA3821436.1 or MDA3824309.1 or MDA3821913.1 | -
Dihydrofolate:NADP+ oxidoreductase | Folate + NADPH + H+ => Dihydrofolate + NADP | cytosol | 1.5.1.3 | - | -
5,6,7,8-Tetrahydrofolate:NADP+ oxidoreductase | NADPH + H+ + Dihydrofolate => NADP + Tetrahydrofolate | cytosol | 1.5.1.3 | - | -
Formate:tetrahydrofolate ligase (ADP-forming) | ATP + Formate + Tetrahydrofolate => ADP + Phosphate + 10-Formyltetrahydrofolate | cytosol | 6.3.4.3 | MDA3822050.1 or MDA3821852.1 | -

Subsystem: One carbon pool by folate